One subsystem of AGORA2 Streptococcus agalactiae MRI Z1 025, a genome-scale metabolic model of Streptococcus agalactiae MRI Z1 025, version 2.01: 6 reactions and 6 genes.

- N2-Acetyl-L-aminoadipyl-delta-phosphate + NADPH → N2-Acetyl-L-aminoadipate semialdehyde + NADP+ + phosphate in the cytosol. Lysine biosynthesis AAA pathway 2/AcetylCoA to Lysine, encoded by SAG0143_RS111785 or WP_000542448.1. MetaNetX MNXR22677.
- 2-Oxoglutarate + N6-Acetyl-LL-2,6-diaminoheptanedioate ⇌ N Acetyl L 2 amino 6 oxopimelate + L-glutamate in the cytosol. Acetyl-L,L-diaminopimelate aminotransferase (EC 2.6.1.-), encoded by 1154867.3.1160.peg or 1154867.3.1161.peg. MetaNetX MNXR36038.
- H2O + Lysopine + NADP+ ⇌ H+ + L-lysine + NADPH + Pyruvate in the cytosol. N2-(D-1-carboxylethyl)-L-lysine:NADP+ oxidoreductase (L-lysine-forming), encoded by WP_001865901.1 or SAG0143_RS113935.
- L-Aspartate 4-semialdehyde + Pyruvate → 2,3-Dihydrodipicolinate + 2 H2O + H+ in the cytosol. dihydrodipicolinate synthase (EC 4.3.3.7), no gene assigned. MetaNetX MNXR1557.
- 2,3-Dihydrodipicolinate + H+ + NADPH → NADP+ + 2,3,4,5-Tetrahydrodipicolinate in the cytosol. dihydrodipicolinate reductase (NADPH) (EC 1.3.1.26), no gene assigned. MetaNetX MNXR1556.
- H2O + H+ + 2,3,4,5-Tetrahydrodipicolinate → L-2-Amino-6-oxopimelate in the cytosol. 2,3,4,5-Tetrahydrodipicolinate conversion to L-2-Amino-6-oxopimelate (spontaneous), no gene assigned.

Subsystem: Lysine metabolism